Organism: Mus musculus
Category: Metabolite Pathway / Metabolic

## Description
A triglyceride (TG, triacylglycerol, TAG, or triacylglyceride) is an ester derived from glycerol and three fatty acids. Triglycerides are the main constituents of body fat in humans and other animals, as well as vegetable fat. They are also present in the blood to enable the bidirectional transference of adipose fat and blood glucose from the liver, and are a major component of human skin oils. (Wikipedia) De novo biosynthesis of triglycerides is also known as the phosphatidic acid pathway, and it is mainly associated with the liver and adipose tissue. All membrane-localized enzymes are coloured dark green in the image. First, dihydroxyacetone phosphate (or glycerone phosphate) from glycolysis is used by the cytosolic enzyme glycerol-3-phosphate dehydrogenase [NAD(+)] to synthesize sn-glycerol 3-phosphate. Second, the mitochondrial outer membrane enzyme glycerol-3-phosphate acyltransferase esterifies an acyl-group to the sn-1 position of sn-glycerol 3-phosphate to form 1-acyl-sn-glycerol 3-phosphate (lysophosphatidic acid or LPA). The next three steps are localized to the endoplasmic reticulum membrane. The enzyme 1-acyl-sn-glycerol-3-phosphate acyltransferase converts LPA into phosphatidic acid (1,2-diacyl-sn-glycerol 3-phosphate) by esterifying an acyl-group to the sn-2 position of the glycerol backbone. Next, magnesium-dependent phosphatidate phosphatase catalyzes the conversion of phosphatidic acid into diacylglycerol. Last, the enzyme diacylglycerol O-acyltransferase synthesizes triacylglycerol from diacylglycerol and a fatty acyl-CoA.

## Reactions among these elements
1. Dihydroxyacetone phosphate + NADH => Glycerol 3-phosphate + NAD; catalysed by Glycerol-3-phosphate dehydrogenase [NAD(+)], cytoplasmic (Gpd1)
2. Isodocosanoyl-CoA + Glycerol 3-phosphate => Coenzyme A + LysoPA(i-22:0/0:0); catalysed by Glycerol-3-phosphate acyltransferase (Gpam)
3. LysoPA(i-22:0/0:0) + Anteisopentadecanoyl-CoA => Coenzyme A + PA(i-22:0/a-15:0); catalysed by 1-Acyl-sn-glycerol-3-phosphate acyltransferase (Agpat2)
4. PA(i-22:0/a-15:0) + Water => DG(i-22:0/a-15:0/0:0) + Phosphate; catalysed by Phosphatidate phosphatase (Lpin1)

## Proteins
Glycerol-3-phosphate dehydrogenase [NAD(+)], cytoplasmic (Gpd1, P13707)

## Metabolites
Anteisopentadecanoyl-CoA; Coenzyme A; DG(i-22:0/a-15:0/0:0); Dihydroxyacetone phosphate; Glycerol 3-phosphate; Hydrogen Ion; Isodocosanoyl-CoA; LysoPA(i-22:0/0:0); NAD; NADH; PA(i-22:0/a-15:0); Phosphate; TG(i-22:0/a-15:0/16:0); Water

## References
PMID 3027100, PMID 3755721, PMID 3015943, PMID 1721057, PMID 16682971, PMID 16141072, PMID 9299423, PMID 14656967, PMID 15367102, PMID 11792863, PMID 11138012, PMID 9789033

Pathway: De Novo Triacylglycerol Biosynthesis TG(i-22:0/a-15:0/16:0) (SMP0149042)